Path2Models BMID000000141530: Pentose phosphate pathway
Organism: Arthrobacter chlorophenolicus (strain A6 / ATCC 700700 / DSM 12829 / JCM 12360)
27 reactions and 59 genes.
The model assigns no subsystems; reactions are grouped by the KEGG pathway of their KEGG reaction, so a group may be only a fragment of its pathway. Arrows are two-way because the pipeline did not curate directions.

reaction | equation | compartment | EC | gene rule | PMID
D-fructose-1,6-bisphosphate D-glyceraldehyde-3-phosphate-lyase (glycerone-phosphate-forming) | D-fructofuranose 1,6-bisphosphate(4-) ⇌ D-glyceraldehyde 3-phosphate + glycerone phosphate | intracellular | 4.1.2.13 | Achl_0658 or MetaCyc_GH1A_665_MONOMER | -
2-dehydro-3-deoxy-D-gluconate-6-phosphate D-glyceraldehyde-3-phosphate-lyase | pyruvate + D-glyceraldehyde 3-phosphate ⇌ 2-dehydro-3-deoxy-6-phosphonato-D-gluconate(3-) | intracellular | 4.1.2.-, 4.1.2.14 | Achl_1007 or Achl_3696 or MetaCyc_GH1A_1026_MONOMER or MetaCyc_GH1A_3755_MONOMER | -
ATP:2-dehydro-3-deoxy-D-gluconate 6-phosphotransferase | H(+) + 2-dehydro-3-deoxy-6-phosphonato-D-gluconate(3-) + ADP ⇌ ATP + 2-dehydro-3-deoxy-D-gluconate | intracellular | 2.7.1.45 | Achl_1005 | -
6-Phospho-D-gluconate hydro-lyase(2-dehydro-3-deoxy-6-phospho-D-gluconate-forming) | H2O + 2-dehydro-3-deoxy-6-phosphonato-D-gluconate(3-) ⇌ 6-phosphonatooxy-D-gluconate | intracellular | 4.2.1.12 | - | -
6-phospho-D-gluconate:NADP+ 2-oxidoreductase (decarboxylating) | CO(2) + D-ribulose 5-phosphate(2-) + NADPH ⇌ 6-phosphonatooxy-D-gluconate + NADP(+) | intracellular | 1.1.1.-, 1.1.1.44 | Achl_0003 or Achl_2197 or MetaCyc_GH1A_3_MONOMER or MetaCyc_GH1A_509_MONOMER or MetaCyc_GH1A_3390_MONOMER or MetaCyc_GH1A_99_MONOMER or MetaCyc_GH1A_2241_MONOMER | -
6-Phospho-D-glucono-1,5-lactone lactonohydrolase | H2O + 6-O-phosphono-D-glucono-1,5-lactone ⇌ H(+) + 6-phosphonatooxy-D-gluconate | intracellular | 3.1.1.31 | Achl_1833 or MetaCyc_GH1A_1870_MONOMER | -
ATP:D-Gluconate 6-phosphotransferase | H(+) + 6-phosphonatooxy-D-gluconate + ADP ⇌ ATP + D-gluconate | intracellular | 2.7.1.12 | Achl_0473 or Achl_1135 or MetaCyc_GH1A_477_MONOMER or MetaCyc_GH1A_1157_MONOMER | -
6-phospho-D-gluconate:NADP+ 2-oxidoreductase | H(+) + 6-phospho-2-dehydro-D-gluconate(3-) + NADPH ⇌ 6-phosphonatooxy-D-gluconate + NADP(+) | intracellular | 1.1.1.43 | MetaCyc_GH1A_99_MONOMER | -
D-glucose-6-phosphate:NADP+ 1-oxidoreductase | H(+) + 6-O-phosphono-D-glucono-1,5-lactone + NADPH ⇌ NADP(+) + beta-D-glucose 6-phosphate(2-) | intracellular | 1.1.1.49 | Achl_1835 or Achl_2230 or Achl_4518 or MetaCyc_GH1A_1872_MONOMER or MetaCyc_GH1A_2275_MONOMER or MetaCyc_GH1A_4622_MONOMER | -
alpha-D-Glucose 6-phosphate ketol-isomerase | alpha-D-glucose 6-phosphate(2-) ⇌ beta-D-glucose 6-phosphate(2-) | intracellular | 5.1.3.15, 5.3.1.9 | Achl_1836 | -
2-deoxy-D-ribose-5-phosphate acetaldehyde-lyase (D-glyceraldehyde-3-phosphate-forming) | D-glyceraldehyde 3-phosphate + acetaldehyde ⇌ 2-deoxy-D-ribofuranose 5-phosphate(2-) | intracellular | 4.1.2.4 | Achl_1301 or MetaCyc_GH1A_1325_MONOMER | -
R02750 | H(+) + 2-deoxy-D-ribofuranose 5-phosphate(2-) + ADP ⇌ ATP + Deoxyribose | intracellular | 2.7.1.15 | Achl_0187 | -
2-deoxy-D-ribose 1-phosphate 1,5-phosphomutase | 2-deoxy-alpha-D-ribose 1-phosphate(2-) ⇌ 2-deoxy-D-ribofuranose 5-phosphate(2-) | intracellular | 5.4.2.7 | MetaCyc_GH1A_1331_MONOMER | -
Sedoheptulose-7-phosphate:D-glyceraldehyde-3-phosphate glycolaldehyde transferase | sedoheptulose 7-phosphate(2-) + D-glyceraldehyde 3-phosphate ⇌ D-xylulose 5-phosphate(2-) + D-ribose 5-phosphate | intracellular | 2.2.1.1 | Achl_0406 or Achl_0407 or Achl_1838 or MetaCyc_GH1A_410_MONOMER or MetaCyc_GH1A_411_MONOMER or MetaCyc_GH1A_1426_MONOMER or MetaCyc_GH1A_1875_MONOMER or MetaCyc_GH1A_2961_MONOMER or MetaCyc_GH1A_3882_MONOMER | -
ATP:D-ribose-5-phosphate diphosphotransferase | H(+) + AMP + 5-phosphoribosyl diphosphate ⇌ ATP + D-ribose 5-phosphate | intracellular | 2.7.6.1 | Achl_1288 or MetaCyc_GH1A_1312_MONOMER | -
ATP:D-ribose 5-phosphotransferase | H(+) + ADP + D-ribose 5-phosphate ⇌ ATP + beta-D-ribose | intracellular | 2.7.1.15 | Achl_0187 | -
D-ribose-5-phosphate aldose-ketose-isomerase | D-ribulose 5-phosphate(2-) ⇌ D-ribose 5-phosphate | intracellular | 5.3.1.20, 5.3.1.6 | Achl_0412 or Achl_2162 or MetaCyc_GH1A_416_MONOMER or MetaCyc_GH1A_2204_MONOMER | -
D-Ribose 1,5-phosphomutase | alpha-D-ribose 1-phosphate(2-) ⇌ D-ribose 5-phosphate | intracellular | 5.4.2.2, 5.4.2.7 | Achl_0267 | -
D-Ribulose-5-phosphate 3-epimerase | D-xylulose 5-phosphate(2-) ⇌ D-ribulose 5-phosphate(2-) | intracellular | 5.1.3.1 | Achl_1667 or MetaCyc_GH1A_1703_MONOMER | -
D-Fructose 6-phosphate:D-glyceraldehyde-3-phosphate glycolaldehyde transferase | D-xylulose 5-phosphate(2-) + D-erythrose 4-phosphate(2-) ⇌ D-glyceraldehyde 3-phosphate + beta-D-fructofuranose 6-phosphate(2-) | intracellular | 2.2.1.1 | Achl_0406 or Achl_0407 or Achl_1838 or MetaCyc_GH1A_410_MONOMER or MetaCyc_GH1A_411_MONOMER or MetaCyc_GH1A_1426_MONOMER or MetaCyc_GH1A_1875_MONOMER or MetaCyc_GH1A_2961_MONOMER or MetaCyc_GH1A_3882_MONOMER | -
sedoheptulose-7-phosphate:D-glyceraldehyde-3-phosphate glyceronetransferase | D-erythrose 4-phosphate(2-) + beta-D-fructofuranose 6-phosphate(2-) ⇌ sedoheptulose 7-phosphate(2-) + D-glyceraldehyde 3-phosphate | intracellular | 2.2.1.2 | Achl_1837 or MetaCyc_GH1A_1874_MONOMER | -
D-Xylulose 5-phosphate D-glyceraldehyde-3-phosphate-lyase (adding phosphate; acetyl-phosphate-forming) | H2O + acetyl phosphate(2-) + D-glyceraldehyde 3-phosphate ⇌ D-xylulose 5-phosphate(2-) + phosphate | intracellular | 4.1.2.22, 4.1.2.9 | Achl_0303 or MetaCyc_GH1A_306_MONOMER | -
ATP:D-fructose-6-phosphate 1-phosphotransferase | H(+) + D-fructofuranose 1,6-bisphosphate(4-) + ADP ⇌ ATP + beta-D-fructofuranose 6-phosphate(2-) | intracellular | 2.7.1.11 | Achl_2715 or Achl_1255 or MetaCyc_GH1A_2769_MONOMER or MetaCyc_GH1A_4722_MONOMER | -
D-Fructose-1,6-bisphosphate 1-phosphohydrolase | H2O + D-fructofuranose 1,6-bisphosphate(4-) ⇌ beta-D-fructofuranose 6-phosphate(2-) + phosphate | intracellular | 3.1.3.11 | Achl_1255 or Achl_2715 or MetaCyc_GH1A_1278_MONOMER | -
alpha-D-Glucose 6-phosphate ketol-isomerase | beta-D-fructofuranose 6-phosphate(2-) ⇌ alpha-D-glucose 6-phosphate(2-) | intracellular | 5.3.1.9 | Achl_1836 | -
ADP:D-fructose-6-phosphate 1-phosphotransferase | H(+) + AMP + D-fructofuranose 1,6-bisphosphate(4-) ⇌ ADP + beta-D-fructofuranose 6-phosphate(2-) | intracellular | 2.7.1.146 | Achl_1255 or Achl_2715 | -
ATP:(R)-glycerate 2-phosphotransferase | H(+) + 2-phospho-D-glycerate + ADP ⇌ D-glycerate + ATP | intracellular | 2.7.1.165, 2.7.1.31 | MetaCyc_GH1A_242_MONOMER | -